One subsystem of SRR9220299.asm1 (Gibbons-Lab/2021_microbiome_course_data), a genome-scale metabolic model of an organism or community that the file does not name: 7 reactions and 13 genes.
The model file names no subsystems; reactions are grouped by the subsystem or pathway that their identifiers have in BiGG, VMH, KEGG or MetaCyc, so a group may be only a fragment of its pathway.

reaction | equation | compartment | EC | gene rule | PMID
UDP N acetylglucosamine diphosphorylase | N-Acetyl-D-glucosamine 1-phosphate + H+ + UTP <=> Diphosphate + UDP-N-acetyl-D-galactosamine | cytosol | 2.7.7.23 | k141_170_29 | -
Glutamine synthetase | ATP + L-Glutamate + Ammonium => ADP + L-Glutamine + H+ + Phosphate | cytosol | 6.3.1.2 | k141_205_11 or k141_367_83 | -
Glutaminase | L-Glutamine + H2O => L-Glutamate + Ammonium | cytosol | 1.4.1.13, 1.4.7.1, 3.5.1.2, 3.5.1.38, 4.3.3.6, 6.3.4.2, 6.3.5.2, 6.3.5.4, 6.3.5.5 | k141_248_60 or k141_248_61 or k141_446_22 or k141_69_4 or (k141_367_151 and k141_367_152) | -
Glutamate dehydrogenase  NAD | L-Glutamate + H2O + NAD+ <=> 2-Oxoglutarate + H+ + NADH + Ammonium | cytosol | 1.4.1.2, 1.4.1.3, 1.4.1.4 | k141_445_20 | -
Glutamate dehydrogenase (NADP) | L-Glutamate + H2O + NADP+ <=> 2-Oxoglutarate + H+ + NADPH + Ammonium | cytosol | 1.4.1.13, 1.4.1.3, 1.4.1.4 | k141_445_20 or (k141_377_14 and k141_446_23) | -
Glutamate synthase  NADH2 | 2-Oxoglutarate + L-Glutamine + H+ + NADH => 2 L-Glutamate + NAD+ | cytosol | 1.4.1.14 | k141_223_49 or k141_446_22 or k141_446_23 or (k141_446_22 and k141_446_23) | -
Glutamate synthase (NADPH) | 2-Oxoglutarate + L-Glutamine + H+ + NADPH => 2 L-Glutamate + NADP+ | cytosol | 1.4.1.13 | k141_223_49 or k141_446_22 or k141_446_23 or (k141_377_14 and k141_446_23) or (k141_446_22 and k141_446_23) | -

Genes: k141_205_11, k141_367_83, k141_445_20, k141_377_14, k141_446_23, k141_248_60, k141_248_61, k141_446_22, k141_69_4, k141_367_151, k141_367_152, k141_223_49, k141_170_29

Subsystem: Glutamate metabolism